One subsystem of Klebsiella_SEED_model (itsamit/GCM), a genome-scale metabolic model of an organism or community that the file does not name: 5 reactions and 5 genes.
The model file names no subsystems; reactions are grouped by the subsystem or pathway that their identifiers have in BiGG, VMH, KEGG or MetaCyc, so a group may be only a fragment of its pathway.

1. rxn07875, EC 1.2.1.-, 1.2.1.86
   H2O + NAD + Geranial ⇌ NADH + 2 H+ + Geranic acid  (cytosol_0)
   Genes: fig|6666666.1000593.peg.1364 or fig|6666666.1000593.peg.3412

2. 3 hydroxy 3 4 methylpent 3 en 1 ylglutaryl CoA acetate lyase 7 methyl 3 oxooct 6 enoyl CoA forming, EC 4.1.3.26, 4.1.3.4
   3-Hydroxy-3-(4-methylpent-3-en-1-yl)glutaryl-CoA ⇌ Acetate + 7-Methyl-3-oxo-6-octenoyl-CoA  (cytosol_0)
   Genes: fig|6666666.1000593.peg.2096

3. rxn07876, EC 1.2.1.-
   H2O + NAD + (R)-(+)-Citronellal ⇌ NADH + 2 H+ + Citronellate  (cytosol_0)
   Genes: fig|6666666.1000593.peg.1364 or fig|6666666.1000593.peg.3412

4. rxn07885, EC 1.2.1.-
   H2O + NAD + (S)-(-)-Citronellal ⇌ NADH + 2 H+ + Citronellate  (cytosol_0)
   Genes: fig|6666666.1000593.peg.1364 or fig|6666666.1000593.peg.3412

5. 3-hydroxy-5-methylhex-4-enoyl-CoA:NAD+ oxidoreductase, EC 1.1.1.35
   NAD + 3-Hydroxy-5-methylhex-4-enoyl-CoA ⇌ NADH + H+ + 5-Methyl-3-oxo-4-hexenoyl-CoA  (cytosol_0)
   Genes: fig|6666666.1000593.peg.739 or fig|6666666.1000593.peg.4490

Genes: fig|6666666.1000593.peg.1364, fig|6666666.1000593.peg.3412, fig|6666666.1000593.peg.2096, fig|6666666.1000593.peg.739, fig|6666666.1000593.peg.4490

Subsystem: Geraniol degradation